GCA_029023865.1 (dienerlab/2026_strain_course): chorismate biosynthesis from 3-dehydroquinate
Organism: an organism or community that the file does not name
6 reactions and 5 genes.

reaction | equation | compartment | EC | gene rule | PMID
rxn01739_c0: ATP:shikimate 3-phosphotransferase | ATP + Shikimate → H+ + ADP + 3-phosphoshikimate | cytosol | 2.7.1.71 | CP118969_1_650 | -
rxn02476_c0: Phosphoenolpyruvate:3-phosphoshikimate 5-O-(1-carboxyvinyl)-transferase | Phosphoenolpyruvate + 3-phosphoshikimate ⇌ Phosphate + 5-O--1-Carboxyvinyl-3-phosphoshikimate | cytosol | 2.5.1.19 | CP118969_1_649 | -
rxn01255_c0: 5-O-(1-Carboxyvinyl)-3-phosphoshikimate phosphate-lyase (chorismate-forming) | 5-O--1-Carboxyvinyl-3-phosphoshikimate → Phosphate + Chorismate | cytosol | 4.2.3.5 | CP118969_1_640 | -
rxn01740_c0: Shikimate:NADP+ 3-oxidoreductase | NADP + Shikimate ⇌ H+ + NADPH + 3-Dehydroshikimate | cytosol | 1.1.1.25 | CP118969_1_635 | -
rxn01741_c0: Shikimate:NADP+ 5-oxidoreductase | NADP + Shikimate ⇌ H+ + NADPH + 5-Dehydroshikimate | cytosol | 1.1.1.25 | CP118969_1_635 | -
rxn02213_c0: 3-Dehydroquinate hydro-lyase | 5-Dehydroquinate → H2O + 3-Dehydroshikimate | cytosol | 4.2.1.10 | CP118969_1_778 | -